Membrane Lipid Metabolism in an organism or community that the file does not name
Subsystem of SRR9221909.asm1 (Gibbons-Lab/2021_microbiome_course_data), a genome-scale metabolic model of an organism or community that the file does not name. It holds 7 reactions and 7 genes.
The model file names no subsystems; reactions are grouped by the subsystem or pathway that their identifiers have in BiGG, VMH, KEGG or MetaCyc, so a group may be only a fragment of its pathway.

1. Acetyl-CoA C-acyltransferase (hexanoyl-CoA) (r), EC 2.3.1.9
   Acetyl-CoA + Hexanoyl-CoA (n-C6:0CoA) <=> 3-Oxooctanoyl-CoA + CoA  (cytosol)

2. Acetyl-CoA carboxylase, EC 6.4.1.2
   Acetyl-CoA + ATP + Bicarbonate => ADP + H+ + Malonyl CoA + Phosphate  (cytosol)
   Genes: k79_122_220 or k79_122_221 or k79_122_222 or k79_23_57 or (k79_122_220 and k79_122_221) or (k79_122_220 and k79_122_222) or (k79_122_219 and k79_122_220 and k79_122_221 and k79_122_222) or (k79_122_219 and k79_122_220 and k79_122_221 and k79_122_222 and k79_23_57)

3. Malonyl-CoA-ACP transacylase, EC 2.3.1.-, 2.3.1.0, 2.3.1.39, 2.3.1.85, 2.3.1.86
   Acyl carrier protein + Malonyl CoA <=> CoA + Malonyl-[acyl-carrier protein]  (cytosol)
   Genes: k79_122_119 or k79_122_225 or (k79_122_119 and k79_122_225)

4. Acyl-CoA dehydrogenase (tetradecanoyl-CoA), EC 1.3.3.6, 1.3.8.7, 1.3.8.8, 1.3.8.9, 1.3.99.-, 1.3.99.3
   FAD + Tetradecanoyl-CoA (n-C14:0CoA) <=> FADH2 + Trans-Tetradec-2-enoyl-CoA  (cytosol)

5. 3-cis-2-trans-enoyl-CoA isomerase, EC 5.3.3.8
   Tetradecenoyl-CoA (n-C14:1CoA) <=> Trans-Tetradec-2-enoyl-CoA  (cytosol)

6. Acyl-CoA dehydrogenase (hexadecanoyl-CoA), EC 1.3.3.6, 1.3.8.7, 1.3.8.8, 1.3.8.9, 1.3.99.-, 1.3.99.3
   FAD + Palmitoyl-CoA (n-C16:0CoA) <=> FADH2 + Trans-Hexadec-2-enoyl-CoA  (cytosol)

7. 3-cis-2-trans-enoyl-CoA isomerase, EC 5.3.3.8
   Hexadecenoyl-CoA (n-C16:1CoA) <=> Trans-Hexadec-2-enoyl-CoA  (cytosol)

Genes: k79_122_220, k79_122_221, k79_122_222, k79_23_57, k79_122_219, k79_122_119, k79_122_225